SRR9205544.asm1 (Gibbons-Lab/2021_microbiome_course_data): Alginate biosynthesis
Organism: an organism or community that the file does not name
4 reactions and 2 genes.
The model file names no subsystems; reactions are grouped by the subsystem or pathway that their identifiers have in BiGG, VMH, KEGG or MetaCyc, so a group may be only a fragment of its pathway.

reaction | equation | compartment | EC | gene rule | PMID
GDP mannose 6 dehydrogenase | GDP-D-mannose + H2O + 2 Nicotinamide adenine dinucleotide → GDP D mannuronate + 3 H+ + 2 Nicotinamide adenine dinucleotide - reduced | cytosol | - | k141_14_164 | -
Prealginate biosynthesis from KT2440 | 5 GDP D mannuronate [cytosol] + H2O [cytosol] → 5 GDP [cytosol] + 5 H+ [periplasm] + Prealginate KT2440 beta 1 4 linked copolymers of beta D mannuronic acid 5 units [periplasm] | several | - | - | -
O Acetylation of Alginate  5 units   acetyl coa dependent | 5 Acetyl-CoA [cytosol] + Prealginate KT2440 beta 1 4 linked copolymers of beta D mannuronic acid 5 units [periplasm] → Alginate 5 units of D mannuronate completelly acetylated [periplasm] + 5 Coenzyme A [cytosol] | several | - | k141_26_1 | -
Alginate secretion  AlgE dependent | Alginate 5 units of D mannuronate completelly acetylated [periplasm] → Alginate 5 units of D mannuronate completelly acetylated [extracellular space] | several | - | - | -